Alanine and aspartate metabolism in Escherichia coli KTE21
Subsystem of AGORA2 Escherichia coli KTE21, a genome-scale metabolic model of Escherichia coli KTE21, version 2.01. It holds 13 reactions and 20 genes.

reaction | equation | compartment | EC | gene rule | PMID
ALAR: Alanine Racemase | L-alanine ⇌ D-alanine | cytosol | 5.1.1.1 | 1169340.3.1562.peg or 1169340.3.5269.peg | -
ALAALA: D-alanine--D-alanine ligase (EC 6.3.2.4) | 2 D-alanine + ATP → ADP + D-Alanyl-D-alanine + proton + hydrogenphosphate | cytosol | 6.3.2.4 | - | -
DAAD: D-Amino acid dehydrogenase | D-alanine + Flavin adenine dinucleotide oxidized + Water → Flavin adenine dinucleotide reduced + Ammonium + Pyruvate | cytosol | 1.4.99.1 | WP_001266908.1 or WE9_RS03290 | -
NACASPAH: N-Acetyl-L-Aspartate Amidohydrolase | N-acetyl-L-aspartate(2-) + Water → Acetate + L-aspartate | cytosol | 3.5.1.15 | WE9_RS22815 | -
ARGSS: Argininosuccinate Synthase | L-aspartate + ATP + L-citrulline → AMP + N(omega)-(L-Arginino)succinate + proton + Diphosphate | cytosol | 6.3.4.5 | 1169340.3.4208_23.peg | -
ARGSL: Argininosuccinate Lyase | N(omega)-(L-Arginino)succinate ⇌ L-arginine + Fumarate | cytosol | 4.3.2.1 | 1169340.3.1516_25.peg or 1169340.3.5122_26.peg | -
ASNS1: Asparagine Synthase (Glutamine-Hydrolysing) | L-aspartate + ATP + L-glutamine + Water → AMP + L-asparagine + L-glutamate + proton + Diphosphate | cytosol | 6.3.5.4 | 1169340.3.987_11.peg | -
ASPNH4L: L Aspartate ammonia ligase ADP forming | L-aspartate + ATP + Ammonium ⇌ ADP + L-asparagine + proton + hydrogenphosphate | cytosol | - | WE9_RS16030 | -
r0127: L-Asparagine Amidohydrolase / Cyanoamino Acid Metabolism / Nitrogen Metabolism Ec:3.5.1.1 Ec:3.5.1.38 | L-asparagine + Water → L-aspartate + Ammonium | cytosol | 3.5.1.38 | 1169340.3.2544_16.peg or 1169340.3.3843_15.peg | -
ASNS2: asparagine synthetase | L-aspartate + ATP + Ammonium → AMP + L-asparagine + proton + Diphosphate | cytosol | 6.3.1.1 | 1169340.3.4895.peg | -
ASPT: L-aspartase | L-aspartate → Fumarate + Ammonium | cytosol | 4.3.1.1 | WP_000069437.1 or WE9_RS07405 | -
ASPTA: Aspartate Transaminase | 2-Oxoglutarate + L-aspartate ⇌ L-glutamate + Oxaloacetate | cytosol | 2.6.1.1 | 1169340.3.1305.peg or 1169340.3.2100.peg or 1169340.3.4746.peg | -
THAAL: threo-3-hydroxy-L-aspartate ammonia-lyase | threo-3-Hydroxy-L-aspartate ⇌ Ammonium + Oxaloacetate | cytosol | - | WE9_RS05655 or WP_000695029.1 | -